One subsystem of C_symbiosum (DriesClose/Validation-PaRMMoSaHN), a genome-scale metabolic model of an organism or community that the file does not name: 3 reactions and 1 gene.

- H2O + DNTP ⇌ H+ + PNP + DETP in the cytosol. rxn03721 (EC 3.1.8.1), encoded by NOEMGP_22335.
- H2O + Paraoxon ⇌ H+ + PNP + Diethylphosphoric acid in the cytosol. rxn03837 (EC 3.1.8.1), encoded by NOEMGP_22335.
- H2O + Aryl dialkyl phosphate ⇌ H+ + Phenol + Dialkyl phosphate in the cytosol. rxn11584 (EC 3.1.8.1), encoded by NOEMGP_22335.

Subsystem: parathion degradation